Biosynthesis of nucleotide sugars - Mangrovimonas sp. YM274
KEGG pathway mang01250
Organism: Mangrovimonas sp. YM274 (Prokaryotes > Bacteria > Bacteroidota > Mangrovimonas)
Projected from a reference pathway through KEGG orthologs, so not all of it need apply to this organism.
Class: Pathway map

CMP-KDO biosynthesis, ribulose-5P => CMP-KDO (module M00063, complete in this genome):
1. D-Ribulose 5-phosphate => D-Arabinose 5-phosphate. D-Arabinose 5-phosphate <=> D-Ribulose 5-phosphate (R01530, EC 5.3.1.13). Catalysed by arabinose-5-phosphate isomerase: RBH95_05875.
2. D-Arabinose 5-phosphate => 3-Deoxy-D-manno-octulosonate 8-phosphate. 3-Deoxy-D-manno-octulosonate 8-phosphate + Orthophosphate <=> Phosphoenolpyruvate + D-Arabinose 5-phosphate + H2O (R03254, EC 2.5.1.55). Catalysed by 2-dehydro-3-deoxyphosphooctonate aldolase (KDO 8-P synthase): kdsA (RBH95_12955).
3. 3-Deoxy-D-manno-octulosonate 8-phosphate => 3-Deoxy-D-manno-octulosonate. 3-Deoxy-D-manno-octulosonate 8-phosphate + H2O <=> 3-Deoxy-D-manno-octulosonate + Orthophosphate (R03350, EC 3.1.3.45). Catalysed by 3-deoxy-D-manno-octulosonate 8-phosphate phosphatase (KDO 8-P phosphatase): RBH95_07150.
4. 3-Deoxy-D-manno-octulosonate => CMP-3-deoxy-D-manno-octulosonate. CTP + 3-Deoxy-D-manno-octulosonate <=> Diphosphate + CMP-3-deoxy-D-manno-octulosonate (R03351, EC 2.7.7.38). Catalysed by 3-deoxy-manno-octulosonate cytidylyltransferase (CMP-KDO synthetase): kdsB (RBH95_10025).

dTDP-L-Rha biosynthesis, Glc-1P => dTDP-L-Rha (module M00793, complete in this genome):
1. D-Glucose 1-phosphate => dTDP-glucose. dTTP + D-Glucose 1-phosphate <=> Diphosphate + dTDP-glucose (R02328, EC 2.7.7.24). Catalysed by glucose-1-phosphate thymidylyltransferase: RBH95_00640, rfbA (RBH95_00880).
2. dTDP-glucose => dTDP-4-oxo-6-deoxy-D-glucose. dTDP-glucose <=> dTDP-4-oxo-6-deoxy-D-glucose + H2O (R06513, EC 4.2.1.46). Catalysed by dTDP-glucose 4,6-dehydratase: rfbB (RBH95_00885).
3. dTDP-4-oxo-6-deoxy-D-glucose <=> dTDP-4-dehydro-beta-L-rhamnose (R06514, EC 5.1.3.13). Catalysed by dTDP-4-dehydrorhamnose 3,5-epimerase: rfbC (RBH95_00875).
4. dTDP-4-dehydro-beta-L-rhamnose => dTDP-L-rhamnose. dTDP-L-rhamnose + NADP+ <=> dTDP-4-dehydro-beta-L-rhamnose + NADPH + H+ (R02777, EC 1.1.1.133). Catalysed by dTDP-4-dehydrorhamnose reductase: rfbD (RBH95_00870).

UDP-GalNAcA biosynthesis, UDP-GlcNAc => UDP-GalNAcA (module M01036, complete in this genome):
1. UDP-N-acetyl-alpha-D-glucosamine => UDP-N-acetyl-2-amino-2-deoxy-D-glucuronate. UDP-N-acetyl-alpha-D-glucosamine + 2 NAD+ + H2O <=> UDP-N-acetyl-2-amino-2-deoxy-D-glucuronate + 2 NADH + 2 H+ (R00421, EC 1.1.1.136). Catalysed by UDP-N-acetyl-D-glucosamine/UDP-N-acetyl-D-galactosamine dehydrogenase: RBH95_05600.
2. UDP-N-acetyl-2-amino-2-deoxy-D-glucuronate <=> UDP-N-acetyl-D-galactosaminuronic acid (R08706, EC 5.1.3.45). Catalysed by UDP-N-acetylglucosamine/UDP-N-acetyl-alpha-D-glucosaminouronate 4-epimerase: RBH95_05615.
3. From the substrate of step 1: UDP-N-acetyl-alpha-D-glucosamine <=> UDP-N-acetyl-D-galactosamine (R00418, EC 5.1.3.7). Catalysed by UDP-N-acetylglucosamine/UDP-N-acetyl-alpha-D-glucosaminouronate 4-epimerase: RBH95_05615.
4. UDP-N-acetyl-D-galactosamine => UDP-N-acetyl-D-galactosaminuronic acid. UDP-N-acetyl-D-galactosamine + 2 NAD+ + H2O <=> UDP-N-acetyl-D-galactosaminuronic acid + 2 NADH + 2 H+ (R06894, EC 1.1.1.-). Catalysed by UDP-N-acetyl-D-glucosamine/UDP-N-acetyl-D-galactosamine dehydrogenase: RBH95_05600.

GDP-Man biosynthesis, Fru-6P => GDP-Man (module M01000, complete in this genome):
1. D-Fructose 6-phosphate <=> D-Mannose 6-phosphate. D-Mannose 6-phosphate <=> D-Fructose 6-phosphate (R00772, EC 5.3.1.8). Catalysed by mannose-6-phosphate isomerase: RBH95_05190.
2. D-Mannose 6-phosphate <=> D-Mannose 1-phosphate (R01818, EC 5.4.2.8). Catalysed by phosphomannomutase: glmM (RBH95_07805).
3. D-Mannose 1-phosphate => GDP-mannose. GTP + D-Mannose 1-phosphate <=> Diphosphate + GDP-mannose (R00885, EC 2.7.7.13). Catalysed by mannose-1-phosphate guanylyltransferase: RBH95_04705.

UDP-Gal biosynthesis, Gal => UDP-Gal (module M00554, complete in this genome):
1. alpha-D-Galactose => alpha-D-Galactose 1-phosphate. ATP + alpha-D-Galactose <=> ADP + alpha-D-Galactose 1-phosphate (R01092, EC 2.7.1.6). Catalysed by galactokinase: galK (RBH95_15590).
2. alpha-D-Galactose 1-phosphate => UDP-alpha-D-galactose. UDP-glucose + alpha-D-Galactose 1-phosphate <=> D-Glucose 1-phosphate + UDP-alpha-D-galactose (R00955, EC 2.7.7.12). Catalysed by UDPglucose--hexose-1-phosphate uridylyltransferase: RBH95_15585.

GDP-L-Fuc biosynthesis, GDP-Man => GDP-L-Fuc (module M01016, complete in this genome):
1. GDP-mannose => GDP-4-dehydro-6-deoxy-D-mannose. GDP-mannose <=> GDP-4-dehydro-6-deoxy-D-mannose + H2O (R00888, EC 4.2.1.47). Catalysed by GDPmannose 4,6-dehydratase: gmd (RBH95_15100).
2. GDP-4-dehydro-6-deoxy-D-mannose => GDP-L-fucose. GDP-L-fucose + NADP+ <=> GDP-4-dehydro-6-deoxy-D-mannose + NADPH + H+ (R05692, EC 1.1.1.271). Catalysed by GDP-L-fucose synthase: RBH95_15095.

UDP-MurNAc biosynthesis, Fru-6P => UDP-MurNAc (module M00995, partly present):
1. D-Fructose 6-phosphate => D-Glucosamine 6-phosphate. L-Glutamine + D-Fructose 6-phosphate <=> L-Glutamate + D-Glucosamine 6-phosphate (R00768, EC 2.6.1.16). Catalysed by glutamine---fructose-6-phosphate transaminase (isomerizing): glmS (RBH95_02435).
2. D-Glucosamine 6-phosphate => alpha-D-Glucosamine 1-phosphate. Reaction R02060. No gene is listed for this step.
3. alpha-D-Glucosamine 1-phosphate => N-Acetyl-alpha-D-glucosamine 1-phosphate. Reaction R05332. No gene is listed for this step.
4. N-Acetyl-alpha-D-glucosamine 1-phosphate => UDP-N-acetyl-alpha-D-glucosamine. Reaction R00416. No gene is listed for this step.
5. UDP-N-acetyl-alpha-D-glucosamine => UDP-N-acetyl-3-(1-carboxyvinyl)-D-glucosamine. Phosphoenolpyruvate + UDP-N-acetyl-alpha-D-glucosamine <=> UDP-N-acetyl-3-(1-carboxyvinyl)-D-glucosamine + Orthophosphate (R00660, EC 2.5.1.7). Catalysed by UDP-N-acetylglucosamine 1-carboxyvinyltransferase: murA (RBH95_07035).
6. UDP-N-acetyl-3-(1-carboxyvinyl)-D-glucosamine => UDP-N-acetylmuramate. UDP-N-acetylmuramate + NAD+ <=> UDP-N-acetyl-3-(1-carboxyvinyl)-D-glucosamine + NADH + H+ (R03191, EC 1.3.1.98). Catalysed by UDP-N-acetylmuramate dehydrogenase: murB (RBH95_14500). Alternatively: UDP-N-acetylmuramate + NADP+ <=> UDP-N-acetyl-3-(1-carboxyvinyl)-D-glucosamine + NADPH + H+ (R03192, EC 1.3.1.98). Catalysed by UDP-N-acetylmuramate dehydrogenase: murB.

UDP-Xyl/L-Ara biosynthesis, UDP-Glc => UDP-Xyl => UDP-L-Ala (module M00997, partly present):
1. UDP-glucose => UDP-glucuronate. UDP-glucose + H2O + 2 NAD+ <=> UDP-glucuronate + 2 NADH + 2 H+ (R00286, EC 1.1.1.22). Catalysed by UDPglucose 6-dehydrogenase: RBH95_15090.
2. UDP-glucuronate => UDP-D-xylose. UDP-glucuronate <=> UDP-D-xylose + CO2 (R01384, EC 4.1.1.35). Catalysed by UDP-glucuronate decarboxylase: RBH95_14965.
3. UDP-D-xylose <=> UDP-L-arabinose. Reaction R01473. No gene is listed for this step.

Further reactions:
  UDP-2-acetamido-2-deoxy-alpha-D-ribo-hex-3-uluronate => UDP-2-acetamido-3-amino-2,3-dideoxy-alpha-D-glucuronate. UDP-2-acetamido-2-deoxy-alpha-D-ribo-hex-3-uluronate + L-Glutamate <=> UDP-2-acetamido-3-amino-2,3-dideoxy-alpha-D-glucuronate + 2-Oxoglutarate (R10141, EC 2.6.1.98). Catalysed by UDP-2-acetamido-2-deoxy-ribo-hexuluronate aminotransferase: RBH95_03790.
  1,6-Anhydro-N-acetyl-beta-muramate => N-Acetylmuramic acid 6-phosphate. ATP + 1,6-Anhydro-N-acetyl-beta-muramate + H2O <=> ADP + N-Acetylmuramic acid 6-phosphate (R12755, EC 2.7.1.170). Catalysed by anhydro-N-acetylmuramic acid kinase: RBH95_04595.
  alpha-D-Glucose => alpha-D-Glucose 6-phosphate. Polyphosphate + alpha-D-Glucose <=> Polyphosphate + alpha-D-Glucose 6-phosphate (R02189, EC 2.7.1.63). Catalysed by polyphosphate glucokinase: RBH95_04110.
  UDP-N-acetyl-alpha-D-glucosamine <=> UDP-N-acetyl-D-mannosamine (R00420, EC 5.1.3.14). Catalysed by UDP-N-acetylglucosamine 2-epimerase (non-hydrolysing): wecB (RBH95_00795).
  UDP-glucose <=> UDP-alpha-D-galactose (R00291, EC 5.1.3.2). Catalysed by UDP-glucose 4-epimerase: galE (RBH95_03795).
  alpha-D-Glucose 6-phosphate <=> D-Fructose 6-phosphate (R13199, EC 5.3.1.9). Catalysed by glucose-6-phosphate isomerase: pgi (RBH95_02550).

Modules complete in this genome:
  CMP-KDO biosynthesis, ribulose-5P => CMP-KDO (M00063)
  UDP-Gal biosynthesis, Gal => UDP-Gal (M00554)
  dTDP-L-Rha biosynthesis, Glc-1P => dTDP-L-Rha (M00793)
  GDP-L-Fuc biosynthesis, GDP-Man => GDP-L-Fuc (M01016)
  UDP-GalNAcA biosynthesis, UDP-GlcNAc => UDP-GalNAcA (M01036)
  GDP-Man biosynthesis, Fru-6P => GDP-Man (M01000)
